A KEGG organism pathway
Organism: Bifidobacterium catenulatum subsp. kashiwanohense JCM 15439 = DSM 21854 (Prokaryotes > Bacteria > Actinomycetota > Bifidobacterium) (part 3 of 4)
Genes are placed on KEGG's reference pathway by orthology. The organism may not use every step.

[Reaction sequence 46 (genes listed for only part of it)]
(2) Guanosine <=> Guanine. Guanosine + Orthophosphate <=> Guanine + alpha-D-Ribose 1-phosphate (R02147, EC 2.4.2.1). Catalysed by purine-nucleoside phosphorylase: BBKW_0568; purine-nucleoside/S-methyl-5'-thioadenosine phosphorylase / adenosine deaminase: BBKW_0285.
(3) Guanine <=> Xanthine. Reaction R01676. No gene is listed for this step.
(4) Xanthine <=> Urate. Reaction R02103 or R02107. No gene is listed for this step.

[Further reactions]
  Propanoyl-CoA <=> (S)-Methylmalonyl-CoA. ATP + Propanoyl-CoA + HCO3- <=> ADP + Orthophosphate + (S)-Methylmalonyl-CoA (R01859, EC 6.4.1.3). Catalysed by propionyl-CoA carboxylase beta subunit: BBKW_0273; acetyl-CoA/propionyl-CoA/long-chain acyl-CoA carboxylase, biotin carboxylase, biotin carboxyl carrier protein: BBKW_0272.
  Acetaldehyde <=> Acetyl-CoA. Acetaldehyde + CoA + NAD+ <=> Acetyl-CoA + NADH + H+ (R00228, EC 1.2.1.10). Catalysed by acetaldehyde dehydrogenase / alcohol dehydrogenase: BBKW_0348.
  Phosphoenolpyruvate <=> Oxaloacetate. Orthophosphate + Oxaloacetate <=> H2O + Phosphoenolpyruvate + CO2 (R00345, EC 4.1.1.31). Catalysed by phosphoenolpyruvate carboxylase: BBKW_0022.
  2-Oxoglutarate <=> L-Glutamate. L-Glutamate + NADP+ + H2O <=> 2-Oxoglutarate + Ammonia + NADPH + H+ (R00248, EC 1.4.1.13, 1.4.1.4). Catalysed by glutamate dehydrogenase (NADP+): BBKW_0008; glutamate synthase (NADPH) large chain: BBKW_0872; glutamate synthase (NADPH) small chain: BBKW_0873.
  5'-Methylthioadenosine <=> 5-Methylthio-D-ribose. 5'-Methylthioadenosine + H2O <=> Adenine + 5-Methylthio-D-ribose (R01401, EC 3.2.2.9). Catalysed by adenosylhomocysteine nucleosidase: BBKW_0292.
  5'-Methylthioadenosine <=> S-Methyl-5-thio-D-ribose 1-phosphate. 5'-Methylthioadenosine + Orthophosphate <=> Adenine + S-Methyl-5-thio-D-ribose 1-phosphate (R01402, EC 2.4.2.28). Catalysed by purine-nucleoside/S-methyl-5'-thioadenosine phosphorylase / adenosine deaminase: BBKW_0285.
  D-Glycerate <=> 2-Phospho-D-glycerate. D-Glycerate + ATP <=> 2-Phospho-D-glycerate + ADP (R08572, EC 2.7.1.165). Catalysed by glycerate 2-kinase: BBKW_1495.
  L-Glutamate <=> L-Glutamyl-tRNA(Glu). tRNA(Glu) + L-Glutamate + ATP <=> L-Glutamyl-tRNA(Glu) + Diphosphate + AMP (R05578, EC 6.1.1.17). Catalysed by glutamyl-tRNA synthetase: BBKW_0182.
  2-Phosphoglycolate <=> Glycolate. 2-Phosphoglycolate + H2O <=> Glycolate + Orthophosphate (R01334, EC 3.1.3.18). Catalysed by phosphoglycolate phosphatase: BBKW_1082.
  Glycine <=> Ammonia. Glycine + Tetrahydrofolate + NAD+ <=> 5,10-Methylenetetrahydrofolate + Ammonia + CO2 + NADH + H+ (R01221, EC 1.4.1.27). Catalysed by dihydrolipoyl dehydrogenase: BBKW_1179; glycine cleavage system H protein: BBKW_1574.
  3-Ketoglutaryl-[acp] methyl ester <=> 3-Hydroxyglutaryl-[acp] methyl ester. 3-Ketoglutaryl-[acp] methyl ester + NADPH + H+ <=> 3-Hydroxyglutaryl-[acp] methyl ester + NADP+ (R10116, EC 1.1.1.100). Catalysed by 3-oxoacyl-[acyl-carrier protein] reductase: BBKW_0868.
  3-Ketopimeloyl-[acp] methyl ester <=> 3-Hydroxypimeloyl-[acp] methyl ester. 3-Ketopimeloyl-[acp] methyl ester + NADPH + H+ <=> 3-Hydroxypimeloyl-[acp] methyl ester + NADP+ (R10120, EC 1.1.1.100). Catalysed by 3-oxoacyl-[acyl-carrier protein] reductase: BBKW_0868.
  Uridine <=> alpha-D-Ribose 1-phosphate. Uridine + Orthophosphate <=> Uracil + alpha-D-Ribose 1-phosphate (R01876, EC 2.4.2.2). Catalysed by pyrimidine-nucleoside phosphorylase: BBKW_0570.
  2,5-Diamino-6-(5-phospho-D-ribosylamino)pyrimidin-4(3H)-one <=> 5-Amino-6-(5'-phosphoribosylamino)uracil. 2,5-Diamino-6-(5-phospho-D-ribosylamino)pyrimidin-4(3H)-one + H2O <=> 5-Amino-6-(5'-phosphoribosylamino)uracil + Ammonia (R03459, EC 3.5.4.26). Catalysed by diaminohydroxyphosphoribosylaminopyrimidine deaminase / 5-amino-6-(5-phosphoribosylamino)uracil reductase: BBKW_0451.
  5-Amino-6-(5'-phosphoribosylamino)uracil <=> 5-Amino-6-(5'-phospho-D-ribitylamino)uracil. 5-Amino-6-(5'-phospho-D-ribitylamino)uracil + NADP+ <=> 5-Amino-6-(5'-phosphoribosylamino)uracil + NADPH + H+ (R03458, EC 1.1.1.193). Catalysed by diaminohydroxyphosphoribosylaminopyrimidine deaminase / 5-amino-6-(5-phosphoribosylamino)uracil reductase: BBKW_0451.
  Riboflavin <=> FMN. ATP + Riboflavin <=> ADP + FMN (R00549, EC 2.7.1.26). Catalysed by riboflavin kinase / FMN adenylyltransferase: BBKW_0386.
  FMN <=> FAD. ATP + FMN <=> Diphosphate + FAD (R00161, EC 2.7.7.2). Catalysed by riboflavin kinase / FMN adenylyltransferase: BBKW_0386.
  Sulfur-carrier protein <=> Adenylyl-[sulfur-carrier protein]. Sulfur-carrier protein + ATP <=> Adenylyl-[sulfur-carrier protein] + Diphosphate (R07459, EC 2.7.7.73). Catalysed by sulfur carrier protein ThiS adenylyltransferase: BBKW_0104.
  1-Deoxy-D-xylulose 5-phosphate + Iminoglycine + Thiocarboxy-[sulfur-carrier protein] <=> 2-[(2R,5Z)-2-Carboxy-4-methylthiazol-5(2H)-ylidene]ethyl phosphate. 1-Deoxy-D-xylulose 5-phosphate + Iminoglycine + Thiocarboxy-[sulfur-carrier protein] <=> 2-[(2R,5Z)-2-Carboxy-4-methylthiazol-5(2H)-ylidene]ethyl phosphate + Sulfur-carrier protein + 2 H2O (R10247, EC 2.8.1.10). Catalysed by thiazole synthase: BBKW_0103.
  Aminoimidazole ribotide <=> 4-Amino-2-methyl-5-(phosphooxymethyl)pyrimidine. Aminoimidazole ribotide + S-Adenosyl-L-methionine <=> 4-Amino-2-methyl-5-(phosphooxymethyl)pyrimidine + 5'-Deoxyadenosine + L-Methionine + Formate + CO (R03472, EC 4.1.99.17). Catalysed by phosphomethylpyrimidine synthase: BBKW_0898.
  1,4-Dihydroxy-2-naphthoate + all-trans-Polyprenyl diphosphate <=> Demethylmenaquinol. all-trans-Polyprenyl diphosphate + 1,4-Dihydroxy-2-naphthoate <=> Demethylmenaquinol + Diphosphate + CO2 (R10757, EC 2.5.1.74). Catalysed by 1,4-dihydroxy-2-naphthoate polyprenyltransferase: BBKW_0410.
  UDP-glucose <=> UDP-glucuronate. UDP-glucose + H2O + 2 NAD+ <=> UDP-glucuronate + 2 NADH + 2 H+ (R00286, EC 1.1.1.22). Catalysed by UDPglucose 6-dehydrogenase: BBKW_1742.
  Xylitol <=> D-Xylulose. Xylitol + NAD+ <=> D-Xylulose + NADH + H+ (R01896, EC 1.1.1.9). Catalysed by D-xylulose reductase: BBKW_0346.
  D-Xylulose <=> D-Xylulose 5-phosphate. ATP + D-Xylulose <=> ADP + D-Xylulose 5-phosphate (R01639, EC 2.7.1.17). Catalysed by xylulokinase: BBKW_0466.
  (Z)-But-2-ene-1,2,3-tricarboxylate <=> (2S,3R)-3-Hydroxybutane-1,2,3-tricarboxylate. (2S,3R)-3-Hydroxybutane-1,2,3-tricarboxylate <=> (Z)-But-2-ene-1,2,3-tricarboxylate + H2O (R04425, EC 4.2.1.99). Catalysed by aconitate hydratase A / 2-methylisocitrate dehydratase: BBKW_1353.
  L-Leucine <=> 4-Methyl-2-oxopentanoate. L-Leucine + 2-Oxoglutarate <=> 4-Methyl-2-oxopentanoate + L-Glutamate (R01090, EC 2.6.1.42). Catalysed by branched-chain amino acid aminotransferase: BBKW_0863.
  Oxaloacetate <=> L-Aspartate. L-Aspartate + 2-Oxoglutarate <=> Oxaloacetate + L-Glutamate (R00355, EC 2.6.1.1). Catalysed by aspartate aminotransferase: BBKW_0263; aspartate aminotransferase: BBKW_0208.
  Pyruvate <=> L-Alanine. L-Alanine + 2-Oxoglutarate <=> Pyruvate + L-Glutamate (R00258, EC 2.6.1.2). Catalysed by alanine-synthesizing transaminase: BBKW_1024, BBKW_1191.
  Indoleglycerol phosphate <=> Indole. Indoleglycerol phosphate <=> Indole + D-Glyceraldehyde 3-phosphate (R02340, EC 4.2.1.20). Catalysed by tryptophan synthase alpha chain: BBKW_1112; tryptophan synthase beta chain: BBKW_1113.
  2-Dehydropantoate <=> (R)-Pantoate. (R)-Pantoate + NADP+ <=> 2-Dehydropantoate + NADPH + H+ (R02472, EC 1.1.1.169). Catalysed by 2-dehydropantoate 2-reductase: BBKW_0531.
  5,10-Methylenetetrahydrofolate <=> 5-Methyltetrahydrofolate. 5-Methyltetrahydrofolate + NAD+ <=> 5,10-Methylenetetrahydrofolate + NADH + H+ (R07168, EC 1.5.1.54). Catalysed by methylenetetrahydrofolate reductase (NADH): BBKW_0880.
  2-Oxo-3-hydroxy-4-phosphobutanoate <=> O-Phospho-4-hydroxy-L-threonine. O-Phospho-4-hydroxy-L-threonine + 2-Oxoglutarate <=> 2-Oxo-3-hydroxy-4-phosphobutanoate + L-Glutamate (R05085, EC 2.6.1.52). Catalysed by phosphoserine aminotransferase: BBKW_0416.
  Thiamin monophosphate <=> Thiamine. Thiamin monophosphate + H2O <=> Thiamine + Orthophosphate (R02135, EC 3.1.3.1). Catalysed by alkaline phosphatase: BBKW_1903.
  Thiamine <=> Thiamin diphosphate. ATP + Thiamine <=> AMP + Thiamin diphosphate (R00619, EC 2.7.6.2). Catalysed by thiamine pyrophosphokinase: BBKW_1381.
  L-Threonine <=> 2-Oxobutanoate. L-Threonine <=> 2-Oxobutanoate + Ammonia (R00996, EC 4.3.1.19). Catalysed by threonine dehydratase: BBKW_1776.
  Ammonia <=> L-Glutamine. ATP + L-Glutamate + Ammonia <=> ADP + Orthophosphate + L-Glutamine (R00253, EC 6.3.1.2). Catalysed by glutamine synthetase: BBKW_1176, BBKW_1433.
  Very-long-chain acyl-CoA <=> Very-long-chain alpha-carboxyacyl-CoA. ATP + Very-long-chain acyl-CoA + HCO3- <=> ADP + Orthophosphate + Very-long-chain alpha-carboxyacyl-CoA (R13256, EC 6.4.1.-). Catalysed by acetyl-CoA/propionyl-CoA/long-chain acyl-CoA carboxylase, biotin carboxylase, biotin carboxyl carrier protein: BBKW_0272.
  Chorismate <=> Anthranilate. Chorismate + Ammonia <=> Anthranilate + Pyruvate + H2O (R00985, EC 4.1.3.27). Catalysed by anthranilate synthase component I: BBKW_1114.
  Chorismate <=> Anthranilate. Chorismate + L-Glutamine <=> Anthranilate + Pyruvate + L-Glutamate (R00986, EC 4.1.3.27). Catalysed by anthranilate synthase component I: BBKW_1114.
  Anthranilate <=> N-(5-Phospho-D-ribosyl)anthranilate. N-(5-Phospho-D-ribosyl)anthranilate + Diphosphate <=> Anthranilate + 5-Phospho-alpha-D-ribose 1-diphosphate (R01073, EC 2.4.2.18). Catalysed by anthranilate phosphoribosyltransferase: BBKW_1330.
  N-(5-Phospho-D-ribosyl)anthranilate <=> 1-(2-Carboxyphenylamino)-1-deoxy-D-ribulose 5-phosphate (R03509, EC 5.3.1.24). Catalysed by phosphoribosyl isomerase A: BBKW_1434.
  Indoleglycerol phosphate <=> L-Tryptophan. L-Serine + Indoleglycerol phosphate <=> L-Tryptophan + D-Glyceraldehyde 3-phosphate + H2O (R02722, EC 4.2.1.20). Catalysed by tryptophan synthase alpha chain: BBKW_1112; tryptophan synthase beta chain: BBKW_1113.
  O-Phospho-L-homoserine <=> L-Threonine. O-Phospho-L-homoserine + H2O <=> L-Threonine + Orthophosphate (R01466, EC 4.2.3.1). Catalysed by threonine synthase: BBKW_1131.
  L-Ribulose 5-phosphate <=> D-Xylulose 5-phosphate (R05850, EC 5.1.3.4). Catalysed by L-ribulose-5-phosphate 4-epimerase: BBKW_1658.
  L-Serine <=> Pyruvate. L-Serine <=> Pyruvate + Ammonia (R00220, EC 4.3.1.17, 4.3.1.19). Catalysed by L-serine dehydratase: BBKW_0745; threonine dehydratase: BBKW_1776.
  L-Glutamate + L-Cysteine <=> gamma-L-Glutamyl-L-cysteine. ATP + L-Glutamate + L-Cysteine <=> ADP + Orthophosphate + gamma-L-Glutamyl-L-cysteine (R00894, EC 6.3.2.2). Catalysed by glutamate---cysteine ligase: BBKW_1508.
  1D-myo-Inositol 3-phosphate <=> myo-Inositol. 1D-myo-Inositol 3-phosphate + H2O <=> myo-Inositol + Orthophosphate (R01187, EC 3.1.3.25). Catalysed by myo-inositol-1(or 4)-monophosphatase: BBKW_0613.
  Dihydrolipoylprotein <=> Lipoylprotein. Dihydrolipoylprotein + NAD+ <=> Lipoylprotein + NADH + H+ (R03815, EC 1.8.1.4). Catalysed by dihydrolipoyl dehydrogenase: BBKW_1179.
  1-Acyl-sn-glycerol 3-phosphate <=> Phosphatidate. Phosphatidate + CoA <=> 1-Acyl-sn-glycerol 3-phosphate + Acyl-CoA (R02241, EC 2.3.1.51). Catalysed by 1-acyl-sn-glycerol-3-phosphate acyltransferase: BBKW_1328.
  (S)-1-Pyrroline-5-carboxylate <=> L-Proline. L-Proline + NAD+ <=> (S)-1-Pyrroline-5-carboxylate + NADH + H+ (R01248, EC 1.5.1.2). Catalysed by pyrroline-5-carboxylate reductase: BBKW_0679.
  1,6-Anhydro-N-acetyl-beta-muramate <=> N-Acetylmuramic acid 6-phosphate. ATP + 1,6-Anhydro-N-acetyl-beta-muramate + H2O <=> ADP + N-Acetylmuramic acid 6-phosphate (R12755, EC 2.7.1.170). Catalysed by anhydro-N-acetylmuramic acid kinase: BBKW_1862.
  Phosphatidate <=> CDP-diacylglycerol. CTP + Phosphatidate <=> Diphosphate + CDP-diacylglycerol (R01799, EC 2.7.7.41). Catalysed by phosphatidate cytidylyltransferase: BBKW_1118.
  L-Arogenate <=> L-Phenylalanine. L-Arogenate <=> L-Phenylalanine + H2O + CO2 (R00691, EC 4.2.1.51). Catalysed by chorismate mutase / prephenate dehydratase: BBKW_1367.
  UDP-alpha-D-galactose <=> UDP-alpha-D-galactofuranose (R00505, EC 5.4.99.9). Catalysed by UDP-galactopyranose mutase: BBKW_0162.
  Hexadecanoic acid <=> Palmitoyl-CoA. ATP + Hexadecanoic acid + CoA <=> AMP + Palmitoyl-CoA + Diphosphate (R01280, EC 6.2.1.3). Catalysed by long-chain-fatty-acid---CoA ligase: BBKW_0845, BBKW_0910, BBKW_1124, BBKW_1656.
  D-Ribose 5-phosphate <=> 5-Phospho-alpha-D-ribose 1-diphosphate. ATP + D-Ribose 5-phosphate <=> AMP + 5-Phospho-alpha-D-ribose 1-diphosphate (R01049, EC 2.7.6.1). Catalysed by ribose-phosphate pyrophosphokinase: BBKW_1126, BBKW_1731.
  D-Ribose 5-phosphate + D-Glyceraldehyde 3-phosphate + L-Glutamine <=> Pyridoxal phosphate. D-Ribose 5-phosphate + D-Glyceraldehyde 3-phosphate + L-Glutamine <=> Pyridoxal phosphate + L-Glutamate + 3 H2O + Orthophosphate (R10089, EC 4.3.3.6). Catalysed by pyridoxal 5'-phosphate synthase pdxS subunit: BBKW_1654; pyridoxal 5'-phosphate synthase pdxT subunit: BBKW_1653.
  2-Oxoadipate <=> Glutaryl-CoA. 2-Oxoadipate + CoA + NAD+ <=> Glutaryl-CoA + CO2 + NADH + H+ (R01933, EC 1.2.1.-). Catalysed by dihydrolipoyl dehydrogenase: BBKW_1179.
  Malonyl-[acyl-carrier protein] + Hexadecanoyl-[acp] <=> 3-Oxostearoyl-[acp]. Hexadecanoyl-[acp] + Malonyl-[acyl-carrier protein] <=> 3-Oxostearoyl-[acp] + Acyl-carrier protein + CO2 (R07762, EC 2.3.1.-). Catalysed by fatty acid synthase, bacteria type: BBKW_0274.
  3-Oxostearoyl-[acp] <=> (3R)-3-Hydroxyoctadecanoyl-[acyl-carrier protein]. 3-Oxostearoyl-[acp] + NADPH + H+ <=> (3R)-3-Hydroxyoctadecanoyl-[acyl-carrier protein] + NADP+ (R07763, EC 1.1.1.100, 2.3.1.-). Catalysed by 3-oxoacyl-[acyl-carrier protein] reductase: BBKW_0868; fatty acid synthase, bacteria type: BBKW_0274.
  (3R)-3-Hydroxyoctadecanoyl-[acyl-carrier protein] <=> (2E)-Octadecenoyl-[acp]. (3R)-3-Hydroxyoctadecanoyl-[acyl-carrier protein] <=> (2E)-Octadecenoyl-[acp] + H2O (R07764, EC 2.3.1.-). Catalysed by fatty acid synthase, bacteria type: BBKW_0274.
  (2E)-Octadecenoyl-[acp] <=> Octadecanoyl-[acyl-carrier protein]. (2E)-Octadecenoyl-[acp] + NADH + H+ <=> Octadecanoyl-[acyl-carrier protein] + NAD+ (R07765, EC 2.3.1.-). Catalysed by fatty acid synthase, bacteria type: BBKW_0274.
  Octanoic acid <=> [Lipoyl-carrier protein E2]-N6-octanoyl-L-lysine. ATP + Octanoic acid + Lipoyl-carrier protein E2 <=> [Lipoyl-carrier protein E2]-N6-octanoyl-L-lysine + AMP + Diphosphate (R12429, EC 6.3.1.20). Catalysed by lipoate---protein ligase: BBKW_1570.
  CoA <=> Acyl-carrier protein. CoA + Apo-[acyl-carrier protein] <=> Adenosine 3',5'-bisphosphate + Acyl-carrier protein (R01625, EC 2.7.8.7). Catalysed by holo-[acyl-carrier protein] synthase: BBKW_0275.
  Hexadecanoyl-[acp] <=> Palmitoyl-CoA. Hexadecanoyl-[acp] + CoA <=> Palmitoyl-CoA + Acyl-carrier protein (R10700, EC 2.3.1.-). Catalysed by fatty acid synthase, bacteria type: BBKW_0274.
  Propanoyl-CoA <=> Propanoyl phosphate. Propanoyl-CoA + Orthophosphate <=> Propanoyl phosphate + CoA (R00921, EC 2.3.1.8). Catalysed by phosphate acetyltransferase: BBKW_0807.
  L-Glutamate <=> L-Glutamine. L-Glutamine + H2O <=> L-Glutamate + Ammonia (R00256, EC 6.3.5.5). Catalysed by carbamoyl-phosphate synthase large subunit: BBKW_0601; carbamoyl-phosphate synthase small subunit: BBKW_0600.
  L-Glutamate <=> D-Glutamate (R00260, EC 5.1.1.3). Catalysed by glutamate racemase: BBKW_1479.
  2-Oxoglutarate <=> L-Glutamate. 2 L-Glutamate + NADP+ <=> L-Glutamine + 2-Oxoglutarate + NADPH + H+ (R00114, EC 1.4.1.13). Catalysed by glutamate synthase (NADPH) large chain: BBKW_0872; glutamate synthase (NADPH) small chain: BBKW_0873.
  (4R)-4-Hydroxy-2-oxoglutarate <=> L-erythro-4-Hydroxyglutamate. L-erythro-4-Hydroxyglutamate + 2-Oxoglutarate <=> (4R)-4-Hydroxy-2-oxoglutarate + L-Glutamate (R05052, EC 2.6.1.1). Catalysed by aspartate aminotransferase: BBKW_0263; aspartate aminotransferase: BBKW_0208.
  Pyridoxine <=> Pyridoxine phosphate. ATP + Pyridoxine <=> ADP + Pyridoxine phosphate (R01909, EC 2.7.1.35). Catalysed by pyridoxine kinase: BBKW_0668.
  Glycine <=> L-Threonine. L-Threonine <=> Glycine + Acetaldehyde (R00751, EC 4.1.2.48). Catalysed by threonine aldolase: BBKW_0592.
  Pyruvate <=> Acetyl-CoA. Pyruvate + CoA + NAD+ <=> Acetyl-CoA + CO2 + NADH + H+ (R00209, EC 1.2.1.104). Catalysed by dihydrolipoyl dehydrogenase: BBKW_1179.
  Pyruvate <=> Acetyl-CoA. Acetyl-CoA + Formate <=> CoA + Pyruvate (R00212, EC 2.3.1.54). Catalysed by formate C-acetyltransferase: BBKW_1235.
  Pyruvate <=> (S)-Lactate. (S)-Lactate + NAD+ <=> Pyruvate + NADH + H+ (R00703, EC 1.1.1.27). Catalysed by L-lactate dehydrogenase: BBKW_0017, BBKW_1423.
  Pyruvate <=> L-Cysteine. L-Cysteine + H2O <=> Hydrogen sulfide + Pyruvate + Ammonia (R00782, EC 4.4.1.13). Catalysed by cysteine-S-conjugate beta-lyase: BBKW_0536, BBKW_0777; cysteine-S-conjugate beta-lyase: BBKW_0729, BBKW_1485.
  L-Cystine <=> Thiocysteine. L-Cystine + H2O <=> Pyruvate + Ammonia + Thiocysteine (R02408, EC 4.4.1.13). Catalysed by cysteine-S-conjugate beta-lyase: BBKW_0536, BBKW_0777; cysteine-S-conjugate beta-lyase: BBKW_0729, BBKW_1485.
  L-Cysteate <=> 3-Sulfopyruvate. L-Cysteate + 2-Oxoglutarate <=> 3-Sulfopyruvate + L-Glutamate (R02433, EC 2.6.1.1). Catalysed by aspartate aminotransferase: BBKW_0263; aspartate aminotransferase: BBKW_0208.
  D-Alanine <=> D-Alanyl-D-alanine. ATP + 2 D-Alanine <=> ADP + Orthophosphate + D-Alanyl-D-alanine (R01150, EC 6.3.2.4). Catalysed by D-alanine-D-alanine ligase: BBKW_0197.
  3-Sulfinylpyruvate <=> 3-Sulfino-L-alanine. 3-Sulfino-L-alanine + 2-Oxoglutarate <=> 3-Sulfinylpyruvate + L-Glutamate (R02619, EC 2.6.1.1). Catalysed by aspartate aminotransferase: BBKW_0263; aspartate aminotransferase: BBKW_0208.
  L-Cysteine + [Enzyme]-cysteine <=> [Enzyme]-S-sulfanylcysteine. [Enzyme]-cysteine + L-Cysteine <=> [Enzyme]-S-sulfanylcysteine + L-Alanine (R07460, EC 2.8.1.7). Catalysed by cysteine desulfurase: BBKW_1370.
  Mercaptopyruvate <=> L-Cysteine. L-Cysteine + 2-Oxoglutarate <=> Mercaptopyruvate + Glutamate (R00896, EC 2.6.1.1). Catalysed by aspartate aminotransferase: BBKW_0263; aspartate aminotransferase: BBKW_0208.
  Phosphoenolpyruvate <=> Pyruvate. Nucleoside triphosphate + Pyruvate <=> NDP + Phosphoenolpyruvate (R02320, EC 2.7.1.40). Catalysed by pyruvate kinase: BBKW_0773.
  Oxaloacetate <=> L-Aspartate. L-Aspartate + H2O + Oxygen <=> Oxaloacetate + Ammonia + Hydrogen peroxide (R00357, EC 1.4.3.16). Catalysed by L-aspartate oxidase: BBKW_1372.
  2-Oxoglutarate <=> Succinyl-CoA. 2-Oxoglutarate + CoA + NAD+ <=> Succinyl-CoA + CO2 + NADH + H+ (R08549, EC 1.2.1.105). Catalysed by dihydrolipoyl dehydrogenase: BBKW_1179.
  Mandelonitrile <=> Prunasin. Prunasin + H2O <=> Mandelonitrile + D-Glucose (R02558, EC 3.2.1.21). Catalysed by beta-glucosidase: BBKW_1493, BBKW_1496, BBKW_1823; beta-glucosidase: BBKW_0086, BBKW_1803.
  Prunasin <=> Amygdalin. Prunasin + D-Glucose <=> Amygdalin + H2O (R02985, EC 3.2.1.21). Catalysed by beta-glucosidase: BBKW_1493, BBKW_1496, BBKW_1823; beta-glucosidase: BBKW_0086, BBKW_1803.
  Quercetin <=> Isoquercitrin. Isoquercitrin + H2O <=> Quercetin + beta-D-Glucose (R13065, EC 3.2.1.21). Catalysed by beta-glucosidase: BBKW_1493, BBKW_1496, BBKW_1823; beta-glucosidase: BBKW_0086, BBKW_1803.
  Itaconate <=> Itaconyl-CoA. ATP + Itaconate + CoA <=> ADP + Orthophosphate + Itaconyl-CoA (R02404, EC 6.2.1.5). Catalysed by succinyl-CoA synthetase alpha subunit: BBKW_1094; succinyl-CoA synthetase beta subunit: BBKW_1095.
  GTP <=> Guanosine 3'-diphosphate 5'-triphosphate. ATP + GTP <=> AMP + Guanosine 3'-diphosphate 5'-triphosphate (R00429, EC 2.7.6.5). Catalysed by GTP diphosphokinase / guanosine-3',5'-bis(diphosphate) 3'-diphosphatase: BBKW_1312; GTP pyrophosphokinase: BBKW_1342.
  Guanosine 3'-diphosphate 5'-triphosphate <=> Guanosine 3',5'-bis(diphosphate). Guanosine 3'-diphosphate 5'-triphosphate + H2O <=> Guanosine 3',5'-bis(diphosphate) + Orthophosphate (R03409, EC 3.6.1.11, 3.6.1.40). Catalysed by exopolyphosphatase / guanosine-5'-triphosphate,3'-diphosphate pyrophosphatase: BBKW_0743.
  Guanosine 3',5'-bis(diphosphate) <=> GDP. Guanosine 3',5'-bis(diphosphate) + H2O <=> GDP + Diphosphate (R00336, EC 3.1.7.2). Catalysed by GTP diphosphokinase / guanosine-3',5'-bis(diphosphate) 3'-diphosphatase: BBKW_1312.
  GDP <=> GTP. GTP + Pyruvate <=> GDP + Phosphoenolpyruvate (R00430, EC 2.7.1.40). Catalysed by pyruvate kinase: BBKW_0773.
  GTP <=> 3',5'-Cyclic GMP. GTP <=> 3',5'-Cyclic GMP + Diphosphate (R00434, EC 4.6.1.1). Catalysed by adenylate cyclase: BBKW_1668.
  Guanine <=> GMP. GMP + Diphosphate <=> Guanine + 5-Phospho-alpha-D-ribose 1-diphosphate (R01229, EC 2.4.2.22, 2.4.2.8). Catalysed by hypoxanthine phosphoribosyltransferase: BBKW_0441; xanthine phosphoribosyltransferase: BBKW_0812.
  Xanthine <=> Xanthosine 5'-phosphate. Xanthosine 5'-phosphate + Diphosphate <=> Xanthine + 5-Phospho-alpha-D-ribose 1-diphosphate (R02142, EC 2.4.2.22, 2.4.2.8). Catalysed by hypoxanthine phosphoribosyltransferase: BBKW_0441; xanthine phosphoribosyltransferase: BBKW_0812.
  Xanthosine 5'-phosphate <=> Xanthosine. Xanthosine 5'-phosphate + H2O <=> Xanthosine + Orthophosphate (R02719, EC 3.1.3.5). Catalysed by 5'-nucleotidase: BBKW_1935.
  Xanthosine <=> Xanthine. Xanthosine + Orthophosphate <=> Xanthine + alpha-D-Ribose 1-phosphate (R02297, EC 2.4.2.1). Catalysed by purine-nucleoside phosphorylase: BBKW_0568.
  dGTP <=> dGMP. dGTP + H2O <=> dGMP + Diphosphate (R01855, EC 3.6.1.-). Catalysed by XTP/dITP diphosphohydrolase: BBKW_0245.
  Deoxyguanosine <=> dGMP. dGMP + H2O <=> Deoxyguanosine + Orthophosphate (R01968, EC 3.1.3.5). Catalysed by 5'-nucleotidase: BBKW_1935.
  Deoxyguanosine <=> Guanine. Deoxyguanosine + Orthophosphate <=> Guanine + 2-Deoxy-D-ribose 1-phosphate (R01969, EC 2.4.2.1). Catalysed by purine-nucleoside phosphorylase: BBKW_0568.
  GTP <=> dGTP. GTP + Formate <=> dGTP + CO2 + H2O (R11633, EC 1.1.98.6). Catalysed by ribonucleoside-triphosphate reductase (formate): BBKW_1512.
  Dihydrofolate <=> Folate. Dihydrofolate + NAD+ <=> Folate + NADH + H+ (R02235, EC 1.5.1.3). Catalysed by dihydrofolate reductase: BBKW_0422.
  Folate <=> Tetrahydrofolate. Tetrahydrofolate + 2 NAD+ <=> Folate + 2 NADH + 2 H+ (R00937, EC 1.5.1.3). Catalysed by dihydrofolate reductase: BBKW_0422.
  Folinic acid <=> 5,10-Methenyltetrahydrofolate. ATP + Folinic acid + H+ <=> ADP + Orthophosphate + 5,10-Methenyltetrahydrofolate (R02301, EC 6.3.3.2). Catalysed by 5-formyltetrahydrofolate cyclo-ligase: BBKW_0308.
  Tetrahydrofolate <=> 10-Formyltetrahydrofolate. L-Methionyl-tRNA + 10-Formyltetrahydrofolate <=> Tetrahydrofolate + N-Formylmethionyl-tRNA (R03940, EC 2.1.2.9). Catalysed by methionyl-tRNA formyltransferase: BBKW_0609.
  Folate <=> Tetrahydrofolate. Tetrahydrofolate + 2 NADP+ <=> Folate + 2 NADPH + 2 H+ (R00940, EC 1.5.1.3). Catalysed by dihydrofolate reductase: BBKW_0422.
  Dihydrofolate <=> Folate. Dihydrofolate + NADP+ <=> Folate + NADPH + H+ (R02236, EC 1.5.1.3). Catalysed by dihydrofolate reductase: BBKW_0422.
  L-Methionine <=> Methanethiol. O-Acetyl-L-homoserine + Methanethiol <=> L-Methionine + Acetate (R00651, EC 2.5.1.49). Catalysed by O-acetylhomoserine (thiol)-lyase: BBKW_0454, BBKW_0537, BBKW_0669.
  Adenosine <=> Adenine. Adenosine + Orthophosphate <=> Adenine + alpha-D-Ribose 1-phosphate (R01561, EC 2.4.2.1). Catalysed by purine-nucleoside phosphorylase: BBKW_0568; purine-nucleoside/S-methyl-5'-thioadenosine phosphorylase / adenosine deaminase: BBKW_0285.
  AMP <=> Adenine. AMP + Diphosphate <=> Adenine + 5-Phospho-alpha-D-ribose 1-diphosphate (R00190, EC 2.4.2.7). Catalysed by adenine phosphoribosyltransferase: BBKW_1096.
  ATP <=> 3',5'-Cyclic AMP. ATP <=> 3',5'-Cyclic AMP + Diphosphate (R00089, EC 4.6.1.1). Catalysed by adenylate cyclase: BBKW_1668.
  dATP <=> dADP. dATP + Pyruvate <=> dADP + Phosphoenolpyruvate (R01138, EC 2.7.1.40). Catalysed by pyruvate kinase: BBKW_0773.
  dADP <=> dAMP. ATP + dAMP <=> ADP + dADP (R01547, EC 2.7.4.3). Catalysed by adenylate kinase: BBKW_0371.
  dAMP <=> Deoxyadenosine. dAMP + H2O <=> Deoxyadenosine + Orthophosphate (R02088, EC 3.1.3.5). Catalysed by 5'-nucleotidase: BBKW_1935.
  Deoxyadenosine <=> Adenine. Deoxyadenosine + Orthophosphate <=> Adenine + 2-Deoxy-D-ribose 1-phosphate (R02557, EC 2.4.2.1). Catalysed by purine-nucleoside phosphorylase: BBKW_0568.
  ATP <=> dATP. ATP + Formate <=> dATP + CO2 + H2O (R11634, EC 1.1.98.6). Catalysed by ribonucleoside-triphosphate reductase (formate): BBKW_1512.
  1-(5'-Phosphoribosyl)-5-amino-4-imidazolecarboxamide <=> 5-Amino-4-imidazolecarboxyamide. 1-(5'-Phosphoribosyl)-5-amino-4-imidazolecarboxamide + Diphosphate <=> 5-Amino-4-imidazolecarboxyamide + 5-Phospho-alpha-D-ribose 1-diphosphate (R04378, EC 2.4.2.7). Catalysed by adenine phosphoribosyltransferase: BBKW_1096.
  Hypoxanthine <=> Deoxyinosine. Deoxyinosine + Orthophosphate <=> Hypoxanthine + 2-Deoxy-D-ribose 1-phosphate (R02748, EC 2.4.2.1). Catalysed by purine-nucleoside phosphorylase: BBKW_0568.
  IMP <=> Hypoxanthine. IMP + Diphosphate <=> Hypoxanthine + 5-Phospho-alpha-D-ribose 1-diphosphate (R01132, EC 2.4.2.8). Catalysed by hypoxanthine phosphoribosyltransferase: BBKW_0441.
  Dimethylallyl diphosphate <=> tRNA containing 6-isopentenyladenosine. Dimethylallyl diphosphate + tRNA adenine <=> Diphosphate + tRNA containing 6-isopentenyladenosine (R01122, EC 2.5.1.75). Catalysed by tRNA dimethylallyltransferase: BBKW_1340.
  3-Methyl-2-oxobutanoic acid <=> L-Valine. L-Valine + Pyruvate <=> 3-Methyl-2-oxobutanoic acid + L-Alanine (R01215, EC 2.6.1.66). Catalysed by alanine-synthesizing transaminase: BBKW_1024, BBKW_1191.
  2-Oxobutanoate <=> Propanoyl-CoA. 2-Oxobutanoate + CoA <=> Propanoyl-CoA + Formate (R06987, EC 2.3.1.54). Catalysed by formate C-acetyltransferase: BBKW_1235.
  alpha-D-Glucose <=> D-Fructose (R00878, EC 5.3.1.5). Catalysed by xylose isomerase: BBKW_0455.
  D-Fructose <=> D-Fructose 6-phosphate. ATP + D-Fructose <=> ADP + D-Fructose 6-phosphate (R00760, EC 2.7.1.4). Catalysed by fructokinase: BBKW_1398.
  D-Fructose 1-phosphate <=> Glycerone phosphate. D-Fructose 1-phosphate <=> Glycerone phosphate + D-Glyceraldehyde (R02568, EC 4.1.2.13). Catalysed by fructose-bisphosphate aldolase, class II: BBKW_0067.
  alpha-D-Glucose <=> beta-D-Glucose (R01602, EC 5.1.3.3). Catalysed by aldose 1-epimerase: BBKW_1385.
  beta-D-Glucose <=> beta-D-Glucose 6-phosphate. ATP + beta-D-Glucose <=> ADP + beta-D-Glucose 6-phosphate (R01600, EC 2.7.1.2). Catalysed by glucokinase: BBKW_1887.
  beta-D-Glucose <=> beta-D-Glucose 6-phosphate. Polyphosphate + beta-D-Glucose <=> Polyphosphate + beta-D-Glucose 6-phosphate (R02187, EC 2.7.1.63). Catalysed by polyphosphate glucokinase: BBKW_1192.
  alpha-D-Glucose <=> Dextrin. Dextrin + H2O <=> D-Glucose + Dextrin (R01791, EC 3.2.1.10). Catalysed by oligo-1,6-glucosidase: BBKW_1777.
  CTP <=> CMP. CTP + H2O <=> CMP + Diphosphate (R00515, EC 3.6.1.-). Catalysed by nucleoside triphosphate pyrophosphatase: BBKW_1661.
  CMP <=> Cytidine. CMP + H2O <=> Cytidine + Orthophosphate (R00511, EC 3.1.3.5). Catalysed by 5'-nucleotidase: BBKW_1935.
  Uracil <=> Cytosine. Cytosine + H2O <=> Uracil + Ammonia (R00974, EC 3.5.4.1). Catalysed by cytosine/creatinine deaminase: BBKW_0640.
  Cytidine <=> Cytosine. Cytidine + Orthophosphate <=> Cytosine + alpha-D-Ribose 1-phosphate (R02296, EC 2.4.2.2). Catalysed by pyrimidine-nucleoside phosphorylase: BBKW_0570.
  dCTP <=> dUTP. dCTP + H2O <=> dUTP + Ammonia (R02325, EC 3.5.4.13). Catalysed by dCTP deaminase: BBKW_1792.
  dUDP <=> dUMP. ATP + dUMP <=> ADP + dUDP (R02098, EC 2.7.4.9). Catalysed by dTMP kinase: BBKW_0165.
  dUTP <=> UTP. UTP + Formate <=> dUTP + CO2 + H2O (R11635, EC 1.1.98.6). Catalysed by ribonucleoside-triphosphate reductase (formate): BBKW_1512.
  CTP <=> dCTP. CTP + Formate <=> dCTP + CO2 + H2O (R11636, EC 1.1.98.6). Catalysed by ribonucleoside-triphosphate reductase (formate): BBKW_1512.
  L-Serine <=> Dehydroalanine. L-Serine <=> Dehydroalanine + H2O (R00590, EC 4.3.1.17). Catalysed by L-serine dehydratase: BBKW_0745.
  L-Serine <=> L-Cysteine. L-Serine + Hydrogen sulfide <=> L-Cysteine + H2O (R00891, EC 4.2.1.22). Catalysed by cystathionine beta-synthase: BBKW_0515.
  L-Serine <=> 5,10-Methylenetetrahydromethanopterin. L-Serine + 5,6,7,8-Tetrahydromethanopterin <=> 5,10-Methylenetetrahydromethanopterin + Glycine + H2O (R09099, EC 2.1.2.1). Catalysed by glycine hydroxymethyltransferase: BBKW_1130.
  Chitin <=> N-Acetyl-D-glucosamine. Chitin + H2O <=> N-Acetyl-D-glucosamine + Chitin (R01206, EC 3.2.1.14). Catalysed by chitinase: BBKW_1881.
  Chitin <=> Chitobiose. Chitin + H2O <=> Chitobiose + Chitin (R02334, EC 3.2.1.14). Catalysed by chitinase: BBKW_1881.
  Chitobiose <=> N-Acetyl-D-glucosamine. Chitobiose + H2O <=> 2 N-Acetyl-D-glucosamine (R00022, EC 3.2.1.52). Catalysed by beta-N-acetylhexosaminidase: BBKW_0735.
  Hydroxyproline <=> L-1-Pyrroline-3-hydroxy-5-carboxylate. Hydroxyproline + NAD+ <=> L-1-Pyrroline-3-hydroxy-5-carboxylate + NADH + H+ (R03291, EC 1.5.1.2). Catalysed by pyrroline-5-carboxylate reductase: BBKW_0679.
  Hydroxyproline <=> L-1-Pyrroline-3-hydroxy-5-carboxylate. Hydroxyproline + NADP+ <=> L-1-Pyrroline-3-hydroxy-5-carboxylate + NADPH + H+ (R03293, EC 1.5.1.2). Catalysed by pyrroline-5-carboxylate reductase: BBKW_0679.
  alpha-D-Ribose 1-phosphate <=> D-Ribose 5-phosphate (R01057, EC 5.4.2.2, 5.4.2.7). Catalysed by phosphoglucomutase: BBKW_0393; phosphopentomutase: BBKW_0567.
  UMP <=> UTP. UTP + H2O <=> UMP + Diphosphate (R00662, EC 3.6.1.-). Catalysed by nucleoside triphosphate pyrophosphatase: BBKW_1661.
  UMP <=> Uridine. UMP + H2O <=> Uridine + Orthophosphate (R00963, EC 3.1.3.5). Catalysed by 5'-nucleotidase: BBKW_1935.
  UMP <=> Uracil. UMP + Diphosphate <=> Uracil + 5-Phospho-alpha-D-ribose 1-diphosphate (R00966, EC 2.4.2.9). Catalysed by uracil phosphoribosyltransferase: BBKW_0137.
  Thiamin diphosphate <=> Thiamin triphosphate. Thiamin diphosphate + ADP <=> Thiamin triphosphate + AMP (R11319, EC 2.7.4.3). Catalysed by adenylate kinase: BBKW_0371.
  Inositol 1-phosphate <=> myo-Inositol. Inositol 1-phosphate + H2O <=> myo-Inositol + Orthophosphate (R01185, EC 3.1.3.25). Catalysed by myo-inositol-1(or 4)-monophosphatase: BBKW_0613.
  meso-2,6-Diaminoheptanedioate <=> UDP-N-acetylmuramoyl-L-alanyl-gamma-D-glutamyl-meso-2,6-diaminopimelate. ATP + UDP-N-acetylmuramoyl-L-alanyl-D-glutamate + meso-2,6-Diaminoheptanedioate <=> ADP + Orthophosphate + UDP-N-acetylmuramoyl-L-alanyl-gamma-D-glutamyl-meso-2,6-diaminopimelate (R02788, EC 6.3.2.13). Catalysed by UDP-N-acetylmuramoyl-L-alanyl-D-glutamate--2,6-diaminopimelate ligase: BBKW_1388.
  UDP-N-acetylmuramoyl-L-alanyl-gamma-D-glutamyl-meso-2,6-diaminopimelate <=> UDP-N-acetylmuramoyl-L-alanyl-D-glutamyl-6-carboxy-L-lysyl-D-alanyl-D-alanine. ATP + UDP-N-acetylmuramoyl-L-alanyl-gamma-D-glutamyl-meso-2,6-diaminopimelate + D-Alanyl-D-alanine <=> ADP + Orthophosphate + UDP-N-acetylmuramoyl-L-alanyl-D-glutamyl-6-carboxy-L-lysyl-D-alanyl-D-alanine (R04617, EC 6.3.2.10). Catalysed by UDP-N-acetylmuramoyl-tripeptide--D-alanyl-D-alanine ligase: BBKW_1412.
  UDP-N-acetylmuramoyl-L-alanyl-D-glutamyl-6-carboxy-L-lysyl-D-alanyl-D-alanine <=> Undecaprenyl-diphospho-N-acetylmuramoyl-L-alanyl-D-glutamyl-meso-2,6-diaminopimeloyl-D-alanyl-D-alanine. UDP-N-acetylmuramoyl-L-alanyl-D-glutamyl-6-carboxy-L-lysyl-D-alanyl-D-alanine + di-trans,poly-cis-Undecaprenyl phosphate <=> UMP + Undecaprenyl-diphospho-N-acetylmuramoyl-L-alanyl-D-glutamyl-meso-2,6-diaminopimeloyl-D-alanyl-D-alanine (R05630, EC 2.7.8.13). Catalysed by phospho-N-acetylmuramoyl-pentapeptide-transferase: BBKW_1411.

This pathway is Metabolic pathways - Bifidobacterium catenulatum subsp. kashiwanohense JCM 15439 = DSM 21854.
KEGG pathway bks01100
